One subsystem of EMBL GEMs Escherichia coli O104 H4 str 2011C 3493, a genome-scale metabolic model of Escherichia coli O104 H4 str 2011C 3493: 61 reactions and 96 genes.
The model file names no subsystems; reactions are grouped by the subsystem or pathway that their identifiers have in BiGG, VMH, KEGG or MetaCyc, so a group may be only a fragment of its pathway.

- ADP [cytosol] + Phosphate [cytosol] + 4 H+ [periplasm] → ATP [cytosol] + 3 H+ [cytosol] + H2O [cytosol]. ATP synthase (four protons for one ATP) (periplasm) (EC 3.6.3.14), encoded by (YP_006781672.1 and YP_006781673.1 and YP_006781674.1 and YP_006781675.1 and YP_006781676.1 and YP_006781677.1 and YP_006781678.1 and YP_006781679.1) or (YP_006781671.1 and YP_006781672.1 and YP_006781673.1 and YP_006781674.1 and YP_006781675.1 and YP_006781676.1 and YP_006781677.1 and YP_006781678.1 and YP_006781679.1).
- 2 H+ [cytosol] + 0.5 O2 [cytosol] + Ubiquinol-8 [cytosol] → H2O [cytosol] + Ubiquinone-8 [cytosol] + 2 H+ [extracellular space]. Cytochrome oxidase bd (ubiquinol-8: 2 protons), encoded by (YP_006779964.1 and YP_006779965.1) or (YP_006780268.1 and YP_006780269.1).
- 2 H+ [cytosol] + 0.5 O2 [cytosol] + Ubiquinol-8 [cytosol] → H2O [cytosol] + Ubiquinone-8 [cytosol] + 2 H+ [periplasm]. Cytochrome oxidase bd (ubiquinol-8: 2 protons) (periplasm), encoded by (YP_006779964.1 and YP_006779965.1) or (YP_006780268.1 and YP_006780269.1).
- 2.5 H+ [cytosol] + 0.5 O2 [cytosol] + Ubiquinol-8 [cytosol] → H2O [cytosol] + Ubiquinone-8 [cytosol] + 2.5 H+ [extracellular space]. Cytochrome oxidase bo3 (ubiquinol-8: 2.5 protons), encoded by YP_006780537.1 and YP_006780538.1 and YP_006780539.1 and YP_006780540.1.
- 4 H+ [cytosol] + 0.5 O2 [cytosol] + Ubiquinol-8 [cytosol] → H2O [cytosol] + Ubiquinone-8 [cytosol] + 4 H+ [periplasm]. Cytochrome oxidase bo3 (ubiquinol-8: 4 protons) (periplasm), encoded by YP_006780537.1 and YP_006780538.1 and YP_006780539.1 and YP_006780540.1.
- Formate [cytosol] + 3 H+ [cytosol] + Ubiquinone-8 [cytosol] → CO2 [cytosol] + Ubiquinol-8 [cytosol] + 2 H+ [extracellular space]. Formate dehydrogenase (quinone-8: 2 protons) (EC 1.2.2.1), encoded by YP_006781340.1 or (YP_006781526.1 and YP_006781527.1 and YP_006781528.1).
- 2 H+ [cytosol] + Ubiquinone-8 [cytosol] + Formate [periplasm] → Ubiquinol-8 [cytosol] + CO2 [periplasm] + H+ [periplasm]. Formate dehydrogenase (quinone-8) (periplasm), encoded by YP_006781526.1 and YP_006781527.1 and YP_006781528.1.
- 2 H+ [cytosol] + Ubiquinone-8 [cytosol] + Formate [periplasm] → CO2 [cytosol] + Ubiquinol-8 [cytosol] + H+ [periplasm]. Formate dehydrogenase (quinone-8) (periplasm) (EC 1.2.2.1), encoded by YP_006781526.1 and YP_006781527.1 and YP_006781528.1.
- Glycerol 3-phosphate + Ubiquinone-8 → Dihydroxyacetone phosphate + Ubiquinol-8 in the cytosol. Glycerol-3-phosphate dehydrogenase (ubiquinone-8), encoded by YP_006777117.1 or (YP_006778357.1 and YP_006778358.1 and YP_006778359.1).
- Ubiquinone-8 [cytosol] + D-Glucose [extracellular space] + H2O [extracellular space] → Ubiquinol-8 [cytosol] + D-Gluconate [extracellular space] + H+ [extracellular space]. Glucose dehydrogenase (ubiquinone-8 as acceptor), encoded by YP_006780853.1.
- Ubiquinone-8 [cytosol] + D-Glucose [periplasm] + H2O [periplasm] → Ubiquinol-8 [cytosol] + D-Gluconate [periplasm] + H+ [periplasm]. Glucose dehydrogenase (ubiquinone-8 as acceptor) (periplasm), encoded by YP_006780106.1 or YP_006780853.1.
- 2 H+ [cytosol] + H2 [cytosol] + Ubiquinone-8 [cytosol] → Ubiquinol-8 [cytosol] + 2 H+ [extracellular space]. Hydrogenase (ubiquinone-8: 2 protons), encoded by (YP_006777516.1 and YP_006777519.1) or (YP_006779969.1 and YP_006779970.1 and YP_006779971.1) or (YP_006777900.1 and YP_006777901.1 and YP_006777902.1 and YP_006777903.1 and YP_006777904.1 and YP_006777905.1).
- 2 H+ [cytosol] + H2 [cytosol] + Ubiquinone-8 [cytosol] → Ubiquinol-8 [cytosol] + 2 H+ [periplasm]. Hydrogenase (ubiquinone-8: 2 protons) (periplasm), encoded by (YP_006777516.1 and YP_006777519.1) or (YP_006779969.1 and YP_006779970.1 and YP_006779971.1) or (YP_006777516.1 and YP_006777517.1 and YP_006777518.1 and YP_006777519.1) or (YP_006777900.1 and YP_006777901.1 and YP_006777902.1 and YP_006777903.1 and YP_006777904.1 and YP_006777905.1) or (YP_006777900.1 and YP_006777901.1 and YP_006777902.1 and YP_006777904.1 and YP_006777905.1 and YP_006778105.1).
- D-Lactate + Ubiquinone-8 → Pyruvate + Ubiquinol-8 in the cytosol. D-lactate dehydrogenase, encoded by YP_006778461.1.
- H2O + Pyruvate + Ubiquinone-8 → Acetate + CO2 + Ubiquinol-8 in the cytosol. Pyruvate oxidase, encoded by YP_006780072.1.
- L-Lactate + Ubiquinone-8 → Pyruvate + Ubiquinol-8 in the cytosol. L-Lactate dehydrogenase (ubiquinone) (EC 1.1.2.3), encoded by YP_006776896.1 or (YP_006780657.1 and YP_006780658.1 and YP_006780659.1).
- 4 H+ [cytosol] + NADH [cytosol] + Ubiquinone-8 [cytosol] → NAD+ [cytosol] + Ubiquinol-8 [cytosol] + 3 H+ [extracellular space]. NADH dehydrogenase (ubiquinone-8 & 3 protons) (EC 1.6.5.3), encoded by YP_006778319.1 and YP_006778320.1 and YP_006778321.1 and YP_006778322.1 and YP_006778323.1 and YP_006778324.1 and YP_006778325.1 and YP_006778326.1 and YP_006778327.1 and YP_006778328.1 and YP_006778329.1 and YP_006778330.1 and YP_006778331.1.
- 4 H+ [cytosol] + NADH [cytosol] + Ubiquinone-8 [cytosol] → NAD+ [cytosol] + Ubiquinol-8 [cytosol] + 3 H+ [periplasm]. NADH dehydrogenase (ubiquinone-8 & 3 protons) (periplasm) (EC 1.6.5.3), encoded by YP_006778319.1 and YP_006778320.1 and YP_006778321.1 and YP_006778322.1 and YP_006778323.1 and YP_006778324.1 and YP_006778325.1 and YP_006778326.1 and YP_006778327.1 and YP_006778328.1 and YP_006778329.1 and YP_006778330.1 and YP_006778331.1.
- H+ + NADH + Ubiquinone-8 → NAD+ + Ubiquinol-8 in the cytosol. NADH dehydrogenase (ubiquinone-8 ), encoded by YP_006779682.1.
- H+ + NADPH + Ubiquinone-8 → NADP+ + Ubiquinol-8 in the cytosol. NADPH Quinone Reductase (Ubiquinone-8), encoded by YP_006777491.1 or YP_006781369.1.
- NAD+ + NADPH → NADH + NADP+ in the cytosol. NAD transhydrogenase (EC 1.6.1.3), encoded by YP_006781450.1 or (YP_006779135.1 and YP_006779136.1).
- 2 H+ [cytosol] + Nitrate [cytosol] + Ubiquinol-8 [cytosol] → H2O [cytosol] + Nitrite [cytosol] + Ubiquinone-8 [cytosol] + 2 H+ [extracellular space]. Nitrate reductase (Ubiquinol-8), encoded by YP_006779582.1 and YP_006779583.1 and YP_006779584.1 and YP_006779585.1.
- 5 H+ + 3 NADH + Nitrite → 2 H2O + 3 NAD+ + Ammonium in the cytosol. Nitrite Reductase (NADH) (EC 1.7.1.4), encoded by YP_006777177.1 and YP_006777178.1.
- 2 H+ [cytosol] + Nitrate [cytosol] + Ubiquinol-8 [cytosol] → H2O [cytosol] + Nitrite [cytosol] + Ubiquinone-8 [cytosol] + 2 H+ [periplasm]. Nitrate reductase (Ubiquinol-8) (periplasm), encoded by (YP_006779319.1 and YP_006779320.1 and YP_006779321.1 and YP_006779322.1) or (YP_006779321.1 and YP_006779322.1 and YP_006779584.1 and YP_006779585.1) or (YP_006779582.1 and YP_006779583.1 and YP_006779584.1 and YP_006779585.1).
- FADH2 + Ubiquinone-8 → FAD + Ubiquinol-8 in the cytosol. Succinate dehyrdogenase, encoded by YP_006780278.1 and YP_006780279.1 and YP_006780280.1 and YP_006780281.1.
- NADH [cytosol] + NADP+ [cytosol] + 2 H+ [extracellular space] → 2 H+ [cytosol] + NAD+ [cytosol] + NADPH [cytosol]. NAD(P) transhydrogenase (EC 1.6.1.1), encoded by YP_006779135.1 and YP_006779136.1.
- NADH [cytosol] + NADP+ [cytosol] + 2 H+ [periplasm] → 2 H+ [cytosol] + NAD+ [cytosol] + NADPH [cytosol]. NAD(P) transhydrogenase (periplasm) (EC 1.6.1.1), encoded by YP_006779135.1 and YP_006779136.1.
- H+ + NADPH + Oxidized thioredoxin → NADP+ + Reduced thioredoxin in the cytosol. Thioredoxin reductase (NADPH) (EC 1.8.1.9), encoded by YP_006780056.1 or YP_006780383.1 or YP_006780477.1 or (YP_006778006.1 and YP_006780056.1) or (YP_006780056.1 and YP_006781639.1).
- L-Carnitine + Crotonobetainyl-CoA ⇌ L-Carnitinyl-CoA + Crotonobetaine in the cytosol. Crotonobetainyl-CoA: carnitine CoA transferase (EC 2.8.3.21), encoded by YP_006780935.1.
- L-Carnitinyl-CoA ⇌ Crotonobetainyl-CoA + H2O in the cytosol. Carnityl-CoA dehydratse (EC 4.2.1.149), encoded by YP_006780937.1.
- 2 H+ [cytosol] + Menaquinol 8 [cytosol] + 0.5 O2 [cytosol] → H2O [cytosol] + Menaquinone 8 [cytosol] + 2 H+ [periplasm]. Cytochrome oxidase bd (menaquinol-8: 2 protons) (periplasm), encoded by YP_006779964.1 and YP_006779965.1.
- Formate [cytosol] + 3 H+ [cytosol] + Menaquinone 8 [cytosol] → CO2 [cytosol] + Menaquinol 8 [cytosol] + 2 H+ [extracellular space]. Formate Dehydrogenase (menaquinone-8: 2 protons) (EC 1.2.2.1), encoded by YP_006781526.1 and YP_006781527.1 and YP_006781528.1.
- Menaquinol 8 [cytosol] + Dimethyl sulfoxide [extracellular space] → Menaquinone 8 [cytosol] + Dimethyl sulfide [extracellular space] + H2O [extracellular space]. Dimethyl sulfoxide reductase (Menaquinol 8), encoded by YP_006778743.1 and YP_006778744.1.
- 2 H+ [cytosol] + Menaquinone 8 [cytosol] + Formate [periplasm] → Menaquinol 8 [cytosol] + CO2 [periplasm] + H+ [periplasm]. Formate Dehydrogenase (menaquinone-8) (periplasm), encoded by YP_006781526.1 and YP_006781527.1 and YP_006781528.1.
- Menaquinol 8 [cytosol] + Dimethyl sulfoxide [periplasm] → Menaquinone 8 [cytosol] + Dimethyl sulfide [periplasm] + H2O [periplasm]. Dimethyl sulfoxide reductase (Menaquinol 8) (periplasm), encoded by YP_006778743.1 and YP_006778744.1.
- 2 H+ [cytosol] + Menaquinone 8 [cytosol] + Formate [periplasm] → CO2 [cytosol] + Menaquinol 8 [cytosol] + H+ [periplasm]. Formate Dehydrogenase (menaquinone-8) (periplasm) (EC 1.2.2.1), encoded by YP_006781526.1 and YP_006781527.1 and YP_006781528.1.
- 2 H+ [cytosol] + Menaquinol 8 [cytosol] + Nitrate [cytosol] → H2O [cytosol] + Menaquinone 8 [cytosol] + Nitrite [cytosol] + 2 H+ [extracellular space]. Nitrate reductase (Menaquinol-8), encoded by YP_006779582.1 and YP_006779583.1 and YP_006779584.1 and YP_006779585.1.
- Glycerol 3-phosphate + Menaquinone 8 → Dihydroxyacetone phosphate + Menaquinol 8 in the cytosol. Glycerol-3-phosphate dehydrogenase (menaquinone-8), encoded by YP_006778357.1 and YP_006778358.1 and YP_006778359.1.
- 2 H+ [cytosol] + Menaquinol 8 [cytosol] + Nitrate [cytosol] → H2O [cytosol] + Menaquinone 8 [cytosol] + Nitrite [cytosol] + 2 H+ [periplasm]. Nitrate reductase (Menaquinol-8) (periplasm), encoded by (YP_006779319.1 and YP_006779320.1 and YP_006779321.1 and YP_006779322.1) or (YP_006779321.1 and YP_006779322.1 and YP_006779584.1 and YP_006779585.1) or (YP_006779582.1 and YP_006779583.1 and YP_006779584.1 and YP_006779585.1).
- 2 H+ [cytosol] + H2 [cytosol] + Menaquinone 8 [cytosol] → Menaquinol 8 [cytosol] + 2 H+ [periplasm]. Hydrogenase (menaquinone8: 2 protons) (periplasm), encoded by (YP_006777516.1 and YP_006777519.1) or (YP_006779969.1 and YP_006779970.1 and YP_006779971.1) or (YP_006777516.1 and YP_006777517.1 and YP_006777518.1 and YP_006777519.1).
- Menaquinol 8 [cytosol] + H+ [extracellular space] + Trimethylamine N-oxide [extracellular space] → Menaquinone 8 [cytosol] + H2O [extracellular space] + Trimethylamine [extracellular space]. Trimethylamine N-oxide reductase (menaquinol 8), encoded by (YP_006778743.1 and YP_006778744.1) or (YP_006779946.1 and YP_006779947.1).
- L-Lactate + Menaquinone 8 → Menaquinol 8 + Pyruvate in the cytosol. L-Lactate dehydrogenase (menaquinone) (EC 1.1.2.3), encoded by YP_006776896.1 or (YP_006780657.1 and YP_006780658.1 and YP_006780659.1).
- Menaquinol 8 [cytosol] + H+ [periplasm] + Trimethylamine N-oxide [periplasm] → Menaquinone 8 [cytosol] + H2O [periplasm] + Trimethylamine [periplasm]. Trimethylamine N-oxide reductase (menaquinol 8) (periplasm), encoded by (YP_006778743.1 and YP_006778744.1) or (YP_006779946.1 and YP_006779947.1).
- H+ + Menaquinone 8 + NADH → Menaquinol 8 + NAD+ in the cytosol. NADH dehydrogenase (menaquinone-8 & 0 protons), encoded by YP_006779682.1 or YP_006779939.1.
- 4 H+ [cytosol] + Menaquinone 8 [cytosol] + NADH [cytosol] → Menaquinol 8 [cytosol] + NAD+ [cytosol] + 3 H+ [periplasm]. NADH dehydrogenase (menaquinone-8 & 3 protons) (periplasm) (EC 1.6.5.3), encoded by YP_006778319.1 and YP_006778320.1 and YP_006778321.1 and YP_006778322.1 and YP_006778323.1 and YP_006778324.1 and YP_006778325.1 and YP_006778326.1 and YP_006778327.1 and YP_006778328.1 and YP_006778329.1 and YP_006778330.1 and YP_006778331.1.
- 3 H+ [cytosol] + Menaquinone 8 [cytosol] + NADH [cytosol] → Menaquinol 8 [cytosol] + NAD+ [cytosol] + 2 H+ [extracellular space]. NADH dehydrogenase (menaquinone-8 & 2 protons) (EC 1.6.5.3), encoded by YP_006778319.1 and YP_006778320.1 and YP_006778321.1 and YP_006778322.1 and YP_006778323.1 and YP_006778324.1 and YP_006778325.1 and YP_006778326.1 and YP_006778327.1 and YP_006778328.1 and YP_006778329.1 and YP_006778330.1 and YP_006778331.1.
- H+ + Menaquinone 8 + NADPH → Menaquinol 8 + NADP+ in the cytosol. NADPH Quinone Reductase (Menaquinone-8), encoded by YP_006777491.1 or YP_006779939.1.
- 2-Demethylmenaquinol 8 [cytosol] + Dimethyl sulfoxide [extracellular space] → 2-Demethylmenaquinone 8 [cytosol] + Dimethyl sulfide [extracellular space] + H2O [extracellular space]. Dimethyl sulfoxide reductase (Demethylmenaquinol 8), encoded by YP_006778743.1 and YP_006778744.1.
- 2-Demethylmenaquinone 8 + Glycerol 3-phosphate → 2-Demethylmenaquinol 8 + Dihydroxyacetone phosphate in the cytosol. Glycerol-3-phosphate dehydrogenase (demethylmenaquinone-8) (EC 1.1.99.5), encoded by YP_006778357.1 and YP_006778358.1 and YP_006778359.1.
- 2-Demethylmenaquinol 8 [cytosol] + Dimethyl sulfoxide [periplasm] → 2-Demethylmenaquinone 8 [cytosol] + Dimethyl sulfide [periplasm] + H2O [periplasm]. Dimethyl sulfoxide reductase (Demethylmenaquinol 8) (periplasm), encoded by YP_006778743.1 and YP_006778744.1.
- 2-Demethylmenaquinone 8 [cytosol] + 2 H+ [cytosol] + H2 [cytosol] → 2-Demethylmenaquinol 8 [cytosol] + 2 H+ [extracellular space]. Hydrogenase (Demethylmenaquinone-8: 2 protons) (EC 1.18.99.1), encoded by (YP_006777516.1 and YP_006777519.1) or (YP_006779969.1 and YP_006779970.1 and YP_006779971.1).
- 2-Demethylmenaquinol 8 [cytosol] + Tetrathionate [periplasm] → 2-Demethylmenaquinone 8 [cytosol] + 2 H+ [periplasm] + 2 Thiosulfate [periplasm]. Tetrathionate Dehydrogenase Demethylmenaquinol 8 periplasm, no gene assigned.
- 2-Demethylmenaquinone 8 [cytosol] + 2 H+ [cytosol] + H2 [cytosol] → 2-Demethylmenaquinol 8 [cytosol] + 2 H+ [periplasm]. Hydrogenase (Demethylmenaquinone-8: 2 protons) (periplasm) (EC 1.18.99.1), encoded by (YP_006777516.1 and YP_006777519.1) or (YP_006779969.1 and YP_006779970.1 and YP_006779971.1) or (YP_006777516.1 and YP_006777517.1 and YP_006777518.1 and YP_006777519.1).
- 2-Demethylmenaquinol 8 [cytosol] + H+ [extracellular space] + Trimethylamine N-oxide [extracellular space] → 2-Demethylmenaquinone 8 [cytosol] + H2O [extracellular space] + Trimethylamine [extracellular space]. Trimethylamine N-oxide reductase (demethylmenaquinol 8), encoded by (YP_006778743.1 and YP_006778744.1) or (YP_006779946.1 and YP_006779947.1).
- 2-Demethylmenaquinone 8 [cytosol] + 4 H+ [cytosol] + NADH [cytosol] → 2-Demethylmenaquinol 8 [cytosol] + NAD+ [cytosol] + 3 H+ [periplasm]. NADH dehydrogenase (demethylmenaquinone-8 & 3 protons) (periplasm) (EC 1.6.5.3), encoded by YP_006778319.1 and YP_006778320.1 and YP_006778321.1 and YP_006778322.1 and YP_006778323.1 and YP_006778324.1 and YP_006778325.1 and YP_006778326.1 and YP_006778327.1 and YP_006778328.1 and YP_006778329.1 and YP_006778330.1 and YP_006778331.1.
- 2-Demethylmenaquinol 8 [cytosol] + H+ [periplasm] + Trimethylamine N-oxide [periplasm] → 2-Demethylmenaquinone 8 [cytosol] + H2O [periplasm] + Trimethylamine [periplasm]. Trimethylamine N-oxide reductase (demethylmenaquinol 8) (periplasm), encoded by (YP_006778743.1 and YP_006778744.1) or (YP_006779946.1 and YP_006779947.1).
- 2-Demethylmenaquinone 8 [cytosol] + 3.8 H+ [cytosol] + NADH [cytosol] → 2-Demethylmenaquinol 8 [cytosol] + NAD+ [cytosol] + 2.8 H+ [extracellular space]. NADH dehydrogenase (demethylmenaquinone-8 & 2.8 protons) (EC 1.6.5.3), encoded by YP_006778319.1 and YP_006778320.1 and YP_006778321.1 and YP_006778322.1 and YP_006778323.1 and YP_006778324.1 and YP_006778325.1 and YP_006778326.1 and YP_006778327.1 and YP_006778328.1 and YP_006778329.1 and YP_006778330.1 and YP_006778331.1.
- 2-Demethylmenaquinone 8 + H+ + NADH → 2-Demethylmenaquinol 8 + NAD+ in the cytosol. NADH dehydrogenase (demethylmenaquinone-8 & 0 protons), encoded by YP_006779682.1.
- 2-Demethylmenaquinone 8 + H+ + NADPH → 2-Demethylmenaquinol 8 + NADP+ in the cytosol. NADPH Quinone Reductase (2-Demethylmenaquinone-8), encoded by YP_006777491.1.
- Fumarate + Ubiquinol-8 → Ubiquinone-8 + Succinate in the cytosol. Fumarate reductase, encoded by YP_006781228.1 and YP_006781229.1 and YP_006781230.1 and YP_006781231.1.
- Ubiquinone-8 + Succinate → Fumarate + Ubiquinol-8 in the cytosol. Succinate dehydrogenase (irreversible), encoded by YP_006780278.1 and YP_006780279.1 and YP_006780280.1 and YP_006780281.1.

Subsystem: Oxidative Phosphorylation